Reactions with no subsystem in Clostridium botulinum B1 str Okra
Subsystem of AGORA2 Clostridium botulinum B1 str Okra, a genome-scale metabolic model of Clostridium botulinum B1 str Okra, version 2.01. It holds 11 reactions and 19 genes.

- ADP [cytosol] + 4 H+ [extracellular space] + phosphate [cytosol] => ATP [cytosol] + H2O [cytosol] + 3 H+ [cytosol]. ATP synthase (four protons for one ATP) (EC 3.6.3.14), encoded by CLD_RS00950 and CLD_RS00955 and unknown gene and (WP_003356141.1 or CLD_RS00965) and CLD_RS00925 and CLD_RS00960 and unknown gene and CLD_RS00945 and unknown gene. MetaNetX MNXR81785.
- H+ + NADH + Riboflavin => NAD+ + Reduced riboflavin in the cytosol. flavin reductase (NAD) (EC 1.5.1.36, 1.5.1.41), encoded by CLD_RS06125. MetaNetX MNXR82867.
- Reduced ferredoxin => Oxidized ferredoxin + Hydrogen in the cytosol. hydrogen:ferredoxin oxidoreductase (EC 1.12.7.2), no gene assigned.
- Hydrogen [cytosol] + 2 H+ [cytosol] + Ubiquinone-8 [cytosol] => 2 H+ [extracellular space] + Ubiquinol-8 [cytosol]. hydrogenase (ubiquinone-8: 2 protons) (EC 1.12.99.6), encoded by unknown genes and WP_003402931.1 and unknown genes. MetaNetX MNXR69266.
- H+ + Menaquinone 8 + NADH => Menaquinol 8 + NAD+ in the cytosol. NADH dehydrogenase (menaquinone-8 & 0 protons) (EC 1.6.5.3), encoded by WP_003405443.1 or WP_003401991.1 or WP_003359083.1 or WP_003358826.1. MetaNetX MNXR83428.
- H+ + NADH + Ubiquinone-8 => NAD+ + Ubiquinol-8 in the cytosol. NADH dehydrogenase (ubiquinone-8 ) (EC 1.6.5.3), encoded by WP_003405443.1 or WP_003401991.1 or WP_003359083.1 or WP_003358826.1. MetaNetX MNXR83430.
- 2-Demethylmenaquinone 8 + H+ + NADH => 2-Demethylmenaquinol 8 + NAD+ in the cytosol. NADH dehydrogenase (demethylmenaquinone-8 & 0 protons) (EC 1.6.5.3), encoded by WP_003401991.1 or WP_003358826.1 or WP_003359083.1 or WP_003405443.1. MetaNetX MNXR26765.
- 5 H+ + 3 NADH + Nitrite => 2 H2O + 3 NAD+ + Ammonium in the cytosol. nitrite Reductase (NADH) (EC 1.7.1.15), encoded by 498213.7.1478_52.peg or 498213.7.1479_49.peg. MetaNetX MNXR83471.
- 5 H+ + 3 NADPH + Nitrite => 2 H2O + 3 NADP+ + Ammonium in the cytosol. Nitrite reductase (NADP) (EC 1.7.1.4), encoded by 498213.7.1478_52.peg or 498213.7.1479_49.peg. MetaNetX MNXR83472.
- Glycerol 3-phosphate + Chinone <=> Dihydroxyacetone phosphate + Hydroquinone in the cytosol. sn-glycerol 3-phosphate:quinone oxidoreductase, encoded by CLD_RS05645 or CLD_RS11335 or WP_004440611.1 or CLD_RS00100.
- 0.0030965 10-Formyltetrahydrofolate + 0.0030965 2-Demethylmenaquinone 8 + 0.0030965 5-Methyltetrahydrofolate + 0.0030965 acyl carrier protein + 0.025011 Peptidoglycan polymer (n subunits) + 0.0030965 Adenosylcobalamin + 0.42793 L-alanine + 0.0030965 S-Adenosyl-L-methionine + 0.2467 L-arginine + 0.20083 L-asparagine + 0.20083 L-aspartate + 40.1102 ATP + 0.0030965 calcium(2+) + 0.0030965 Chloride + 0.010648 cardiolipin (tetraoctadecanoyl, n-C18:0) + 0.010648 cardiolipin (14-methyl-hexadecanoyl, anteiso-C17) + 0.010648 cardiolipin (15-methyl-hexadecanoyl, iso-C17) + 0.0030965 CoA + 0.0030965 Co2+ + 0.084104 CTP + 0.0030965 Cu2+ + 0.076147 L-cysteine + 0.023011 dATP + 0.0090377 dCTP + 0.0090377 dGTP + DNA replication + 0.023011 dTTP + 0.0030965 FAD + 0.0030965 Fe2+ + 0.0030965 Fe3+ + 0.21909 L-glutamine + 0.21909 L-glutamate + 0.50987 Glycine + 0.001806 glycerol teichoic acid (n=45), linked, unsubstituted + 0.001806 glycerol teichoic acid (n=45), linked, D-ala substituted + 0.001806 glycerol teichoic acid (n=45), linked, glucose substituted + 0.0030965 Reduced glutathione + 0.13541 GTP + 35.5403 H2O + 0.079264 L-histidine + 0.2418 L-isoleucine + 0.0030965 potassium + 0.37539 L-leucine + 0.28544 L-lysine + 0.1278 L-methionine + 0.0030965 magnesium + 0.0030965 Mn2+ + 0.0030965 Menaquinone 8 + 0.0030965 NAD+ + 0.0030965 NADP+ + 0.010648 phosphatidylethanolamine (dioctadecanoyl, n-C18:0) + 0.010648 Phosphatidylethanolamine (14-methyl-hexadecanoyl, anteiso-C17) + 0.010648 Phosphatidylethanolamine (15-methyl-hexadecanoyl, iso-C17) + 0.010648 Phosphatidylglycerol (dioctadecanoyl, n-C18:0) + 0.010648 Phosphatidylglycerol (14-methyl-hexadecanoyl, anteiso-C17) + 0.010648 Phosphatidylglycerol (15-methyl-hexadecanoyl, iso-C17) + 0.15452 L-phenylalanine + 0.0030965 Protoheme + 0.18435 L-proline + Protein biosynthesis + 0.0030965 Putrescine + 0.0030965 Pyridoxal 5-phosphate + 0.0030965 Ubiquinone-8 + 0.0030965 Riboflavin + RNA transcription + 0.17946 L-serine + 0.0030965 Siroheme + 0.0030965 sulfate + 0.0030965 Spermidine + 0.001885 minor teichoic acid (acetylgalactosamine glucose phosphate, n=30) + 0.0030965 5,6,7,8-Tetrahydrofolate + 0.0030965 Thiamine diphosphate + 0.21107 L-threonine + 0.047202 L-tryptophan + 0.12068 L-tyrosine + 0.025011 Undecaprenyl diphosphate + 0.090832 UTP + 0.35223 L-valine + 0.0030965 Zinc => 0.025011 Peptidoglycan polymer (n-1 subunits) + 40 ADP + 0.0030965 apoprotein + Produced biomass + 0.0030965 Cobinamide + 0.0030965 5,6-Dimethylbenzimidazole + 40 H+ + 39.9969 phosphate + 0.48462 Diphosphate in the cytosol. bio1, no gene assigned.

Genes: CLD_RS00950, CLD_RS00955, WP_003356141.1, CLD_RS00965, CLD_RS00925, CLD_RS00960, CLD_RS00945, CLD_RS06125, WP_003402931.1, WP_003405443.1, WP_003401991.1, WP_003359083.1, WP_003358826.1, 498213.7.1478_52.peg, 498213.7.1479_49.peg, CLD_RS05645, CLD_RS11335, WP_004440611.1, CLD_RS00100